One subsystem of SRR9220044.asm1 (Gibbons-Lab/2021_microbiome_course_data), a genome-scale metabolic model of an organism or community that the file does not name: 14 reactions and 11 genes.
The model file names no subsystems; reactions are grouped by the subsystem or pathway that their identifiers have in BiGG, VMH, KEGG or MetaCyc, so a group may be only a fragment of its pathway.

reaction | equation | compartment | EC | gene rule | PMID
Acetyl-CoA acyltransferase (hexadecanoyl-CoA), (r) | 3-Oxooctadecanoyl-CoA + CoA <-> Acetyl-CoA + Palmitoyl-CoA (n-C16:0CoA) | cytosol | - | k141_56_120 | -
Acetyl-CoA C-acetyltransferase | 2 Acetyl-CoA <-> Acetoacetyl-CoA + CoA | cytosol | 2.3.1.9 | k141_56_120 | -
Acetyl-CoA C-acyltransferase (butanoyl-CoA) (r) | Acetyl-CoA + Butanoyl-CoA <-> 3-Oxohexanoyl-CoA + CoA | cytosol | 2.3.1.16, 2.3.1.9 | k141_56_120 | -
Acetyl-CoA C-acyltransferase (hexanoyl-CoA) (r) | Acetyl-CoA + Hexanoyl-CoA (n-C6:0CoA) <-> 3-Oxooctanoyl-CoA + CoA | cytosol | 2.3.1.9 | k141_56_120 | -
Acetyl-CoA C-acyltransferase (octanoyl-CoA) (r) | Acetyl-CoA + Octanoyl-CoA (n-C8:0CoA) <-> 3-Oxodecanoyl-CoA + CoA | cytosol | 2.3.1.16, 2.3.1.9 | k141_56_120 | -
Acetyl-CoA C-acyltransferase (decanoyl-CoA) (r) | Acetyl-CoA + Decanoyl-CoA (n-C10:0CoA) <-> 3-Oxododecanoyl-CoA + CoA | cytosol | 2.3.1.9 | k141_56_120 | -
Acetyl-CoA C-acyltransferase (dodecanoyl-CoA) (r) | Acetyl-CoA + Dodecanoyl-CoA (n-C12:0CoA) <-> 3-Oxotetradecanoyl-CoA + CoA | cytosol | 2.3.1.16, 2.3.1.9 | k141_56_120 | -
Acetyl-CoA C-acyltransferase (tetradecanoyl-CoA) (r) | Acetyl-CoA + Tetradecanoyl-CoA (n-C14:0CoA) <-> 3-Oxohexadecanoyl-CoA + CoA | cytosol | 2.3.1.155, 2.3.1.16, 2.3.1.9 | k141_56_120 | -
Acetyl-CoA carboxylase | Acetyl-CoA + ATP + Bicarbonate -> ADP + H+ + Malonyl CoA + Phosphate | cytosol | 6.4.1.2 | k141_141_39 or k141_69_34 or k141_96_10 or (k141_141_37 and k141_141_39) or (k141_141_37 and k141_69_34) or (k141_141_38 and k141_141_39) or (k141_141_38 and k141_69_34) or (k141_141_39 and k141_141_41) or (k141_141_39 and k141_69_34) or (k141_141_41 and k141_69_34) or (k141_141_37 and k141_141_38 and k141_141_39 and k141_141_41) or (k141_141_37 and k141_141_38 and k141_141_39 and k141_141_41 and k141_96_10) | -
Malonyl-CoA-ACP transacylase | Acyl carrier protein + Malonyl CoA <-> CoA + Malonyl-[acyl-carrier protein] | cytosol | 2.3.1.-, 2.3.1.0, 2.3.1.39, 2.3.1.85, 2.3.1.86 | k141_141_44 or k141_149_33 or k141_56_130 or (k141_141_44 and k141_219_40) or (k141_149_33 and k141_219_40) | -
Acetyl-CoA C-acyltransferase (3-oxovaleryl-CoA) | Acetyl-CoA + Propanoyl-CoA <-> 3-Ocopentanoyl-CoA + CoA | cytosol | - | k141_56_120 | -
3-hydroxyacyl-CoA dehydrogenase (3-hydroxyacyl-CoA dehydrogenase (3-oxovaleryl-CoA)) | 3-Ocopentanoyl-CoA + H+ + NADH <-> 3-Hydroxypentoyl-CoA + NAD+ | cytosol | - | - | -
3-hydroxyacyl-CoA dehydratase (3-hydroxypentanoyl-CoA) | 3-Hydroxypentoyl-CoA <-> H2O + Pent-2-enoyl-CoA | cytosol | - | - | -
3-cis-2-trans-enoyl-CoA isomerase | Tetradecenoyl-CoA (n-C14:1CoA) <-> Trans-Tetradec-2-enoyl-CoA | cytosol | 5.3.3.8 | - | -

Genes: k141_56_120, k141_141_39, k141_69_34, k141_96_10, k141_141_37, k141_141_38, k141_141_41, k141_141_44, k141_149_33, k141_56_130, k141_219_40

Subsystem: Membrane Lipid Metabolism